AGORA2 Enterococcus faecalis SF1592: Vitamin B2 metabolism
Organism: Enterococcus faecalis SF1592
6 reactions and 7 genes.

1. Ferroxidase, EC 1.16.3.1
   4 Fe2+ + 4 H+ + O2 → 4 Fe3+ + 2 H2O  (cytosol)
   Genes: UCY_RS19665 or UCY_RS07430

2. GTP diphosphokinase, EC 2.7.6.5
   ATP + GTP → AMP + Guanosine 3-diphosphate 5-triphosphate + H+  (cytosol)
   Genes: UCY_RS14060 or UCY_RS16680

3. 5-Nucleotidase (dTMP), EC 3.1.3.35, 3.1.3.5, 3.1.3.89
   H2O + NMN → phosphate + N-Ribosylnicotinamide  (cytosol)
   Genes: UCY_RS04595

4. pyrimidine phosphatase, EC 3.1.3.-
   5-Amino-6-(5-phosphoribitylamino)uracil + H2O → 4-(1-D-Ribitylamino)-5-aminouracil + phosphate  (cytosol)
   Genes: 1158630.3.980.peg

5. Riboflavin Kinase, EC 2.7.1.26
   ATP + Riboflavin → ADP + FMN + H+  (cytosol)
   Genes: 1158630.3.1223_17_19.peg

6. FMN Adenylyltransferase, EC 2.7.7.2
   ATP + FMN + H+ → FAD + Diphosphate  (cytosol)
   Genes: 1158630.3.1223_17_19.peg

Genes: UCY_RS19665, UCY_RS07430, 1158630.3.1223_17_19.peg, UCY_RS14060, UCY_RS16680, UCY_RS04595, 1158630.3.980.peg